Fatty acid metabolism - Streptomyces cinnabarinus
KEGG pathway scir01212
Organism: Streptomyces cinnabarinus (Prokaryotes > Bacteria > Actinomycetota > Streptomyces)
Projected from a reference pathway through KEGG orthologs, so not all of it need apply to this organism.
Class: Pathway map

## beta-Oxidation (module M00087, complete in this genome)
1. Palmitoyl-CoA => trans-Hexadec-2-enoyl-CoA. Palmitoyl-CoA + FAD <=> trans-Hexadec-2-enoyl-CoA + FADH2 (R01279, EC 1.3.8.7, 1.3.8.8). Catalysed by acyl-CoA dehydrogenase: STRCI_001770, STRCI_006150, STRCI_007859, STRCI_008070, STRCI_008071, STRCI_008221; long-chain-acyl-CoA dehydrogenase: STRCI_000063, STRCI_003138, STRCI_006843.
2. trans-Hexadec-2-enoyl-CoA <=> (S)-3-Hydroxyhexadecanoyl-CoA. (S)-3-Hydroxyhexadecanoyl-CoA <=> trans-Hexadec-2-enoyl-CoA + H2O (R04738, EC 4.2.1.17). Catalysed by enoyl-CoA hydratase: STRCI_005623, STRCI_007919; 3-hydroxyacyl-CoA dehydrogenase / enoyl-CoA hydratase / 3-hydroxybutyryl-CoA epimerase: STRCI_000060, STRCI_006845.
3. (S)-3-Hydroxyhexadecanoyl-CoA <=> 3-Oxopalmitoyl-CoA. (S)-3-Hydroxyhexadecanoyl-CoA + NAD+ <=> 3-Oxopalmitoyl-CoA + NADH + H+ (R04737, EC 1.1.1.35). Catalysed by 3-hydroxyacyl-CoA dehydrogenase / enoyl-CoA hydratase / 3-hydroxybutyryl-CoA epimerase: STRCI_000060, STRCI_006845.
4. 3-Oxopalmitoyl-CoA <=> Tetradecanoyl-CoA + Acetyl-CoA. Tetradecanoyl-CoA + Acetyl-CoA <=> CoA + 3-Oxopalmitoyl-CoA (R03991, EC 2.3.1.16). Catalysed by acetyl-CoA acyltransferase: STRCI_002217, STRCI_002574, STRCI_008215, STRCI_001355, STRCI_006187.
5. Tetradecanoyl-CoA => trans-Tetradec-2-enoyl-CoA. Tetradecanoyl-CoA + FAD <=> trans-Tetradec-2-enoyl-CoA + FADH2 (R03990, EC 1.3.8.7, 1.3.8.8). Catalysed by acyl-CoA dehydrogenase: STRCI_001770, STRCI_006150, STRCI_007859, STRCI_008070, STRCI_008071, STRCI_008221; long-chain-acyl-CoA dehydrogenase: STRCI_000063, STRCI_003138, STRCI_006843.
6. trans-Tetradec-2-enoyl-CoA <=> (S)-3-Hydroxytetradecanoyl-CoA. (S)-3-Hydroxytetradecanoyl-CoA <=> trans-Tetradec-2-enoyl-CoA + H2O (R04740, EC 4.2.1.17). Catalysed by enoyl-CoA hydratase: STRCI_005623, STRCI_007919; 3-hydroxyacyl-CoA dehydrogenase / enoyl-CoA hydratase / 3-hydroxybutyryl-CoA epimerase: STRCI_000060, STRCI_006845.
7. (S)-3-Hydroxytetradecanoyl-CoA <=> 3-Oxotetradecanoyl-CoA. (S)-3-Hydroxytetradecanoyl-CoA + NAD+ <=> 3-Oxotetradecanoyl-CoA + NADH (R04739, EC 1.1.1.35). Catalysed by 3-hydroxyacyl-CoA dehydrogenase / enoyl-CoA hydratase / 3-hydroxybutyryl-CoA epimerase: STRCI_000060, STRCI_006845.
8. 3-Oxotetradecanoyl-CoA <=> Lauroyl-CoA + Acetyl-CoA. Lauroyl-CoA + Acetyl-CoA <=> CoA + 3-Oxotetradecanoyl-CoA (R03858, EC 2.3.1.16). Catalysed by acetyl-CoA acyltransferase: STRCI_002217, STRCI_002574, STRCI_008215, STRCI_001355, STRCI_006187.
9. Lauroyl-CoA => 2-trans-Dodecenoyl-CoA. Lauroyl-CoA + FAD <=> 2-trans-Dodecenoyl-CoA + FADH2 (R03857, EC 1.3.8.7, 1.3.8.8). Catalysed by acyl-CoA dehydrogenase: STRCI_001770, STRCI_006150, STRCI_007859, STRCI_008070, STRCI_008071, STRCI_008221; long-chain-acyl-CoA dehydrogenase: STRCI_000063, STRCI_003138, STRCI_006843.
10. 2-trans-Dodecenoyl-CoA <=> (S)-3-Hydroxydodecanoyl-CoA. (S)-3-Hydroxydodecanoyl-CoA <=> 2-trans-Dodecenoyl-CoA + H2O (R04170, EC 4.2.1.17). Catalysed by enoyl-CoA hydratase: STRCI_005623, STRCI_007919; 3-hydroxyacyl-CoA dehydrogenase / enoyl-CoA hydratase / 3-hydroxybutyryl-CoA epimerase: STRCI_000060, STRCI_006845.
11. (S)-3-Hydroxydodecanoyl-CoA <=> 3-Oxododecanoyl-CoA. (S)-3-Hydroxydodecanoyl-CoA + NAD+ <=> 3-Oxododecanoyl-CoA + NADH + H+ (R04741, EC 1.1.1.35). Catalysed by 3-hydroxyacyl-CoA dehydrogenase / enoyl-CoA hydratase / 3-hydroxybutyryl-CoA epimerase: STRCI_000060, STRCI_006845.
12. 3-Oxododecanoyl-CoA <=> Decanoyl-CoA + Acetyl-CoA. Decanoyl-CoA + Acetyl-CoA <=> CoA + 3-Oxododecanoyl-CoA (R04742, EC 2.3.1.16). Catalysed by acetyl-CoA acyltransferase: STRCI_002217, STRCI_002574, STRCI_008215, STRCI_001355, STRCI_006187.
13. Decanoyl-CoA => trans-Dec-2-enoyl-CoA. Decanoyl-CoA + FAD <=> trans-Dec-2-enoyl-CoA + FADH2 (R04754, EC 1.3.8.7, 1.3.8.8). Catalysed by acyl-CoA dehydrogenase: STRCI_001770, STRCI_006150, STRCI_007859, STRCI_008070, STRCI_008071, STRCI_008221; long-chain-acyl-CoA dehydrogenase: STRCI_000063, STRCI_003138, STRCI_006843.
14. trans-Dec-2-enoyl-CoA <=> (S)-Hydroxydecanoyl-CoA. (S)-Hydroxydecanoyl-CoA <=> trans-Dec-2-enoyl-CoA + H2O (R04744, EC 4.2.1.17). Catalysed by enoyl-CoA hydratase: STRCI_005623, STRCI_007919; 3-hydroxyacyl-CoA dehydrogenase / enoyl-CoA hydratase / 3-hydroxybutyryl-CoA epimerase: STRCI_000060, STRCI_006845.
15. (S)-Hydroxydecanoyl-CoA <=> 3-Oxodecanoyl-CoA. Reaction R04743. No gene is listed for this step.
16. 3-Oxodecanoyl-CoA <=> Octanoyl-CoA + Acetyl-CoA. Octanoyl-CoA + Acetyl-CoA <=> CoA + 3-Oxodecanoyl-CoA (R03778, EC 2.3.1.16). Catalysed by acetyl-CoA acyltransferase: STRCI_002217, STRCI_002574, STRCI_008215, STRCI_001355, STRCI_006187.
17. Octanoyl-CoA => trans-Oct-2-enoyl-CoA. Octanoyl-CoA + FAD <=> trans-Oct-2-enoyl-CoA + FADH2 (R03777, EC 1.3.8.7, 1.3.8.8). Catalysed by acyl-CoA dehydrogenase: STRCI_001770, STRCI_006150, STRCI_007859, STRCI_008070, STRCI_008071, STRCI_008221; long-chain-acyl-CoA dehydrogenase: STRCI_000063, STRCI_003138, STRCI_006843.
18. trans-Oct-2-enoyl-CoA <=> (S)-3-Hydroxyoctanoyl-CoA. (S)-3-Hydroxyoctanoyl-CoA <=> trans-Oct-2-enoyl-CoA + H2O (R04746, EC 4.2.1.17). Catalysed by enoyl-CoA hydratase: STRCI_005623, STRCI_007919; 3-hydroxyacyl-CoA dehydrogenase / enoyl-CoA hydratase / 3-hydroxybutyryl-CoA epimerase: STRCI_000060, STRCI_006845.
19. (S)-3-Hydroxyoctanoyl-CoA <=> 3-Oxooctanoyl-CoA. (S)-3-Hydroxyoctanoyl-CoA + NAD+ <=> 3-Oxooctanoyl-CoA + NADH + H+ (R04745, EC 1.1.1.35). Catalysed by 3-hydroxyacyl-CoA dehydrogenase / enoyl-CoA hydratase / 3-hydroxybutyryl-CoA epimerase: STRCI_000060, STRCI_006845.
20. 3-Oxooctanoyl-CoA <=> Hexanoyl-CoA + Acetyl-CoA. Hexanoyl-CoA + Acetyl-CoA <=> CoA + 3-Oxooctanoyl-CoA (R04747, EC 2.3.1.16). Catalysed by acetyl-CoA acyltransferase: STRCI_002217, STRCI_002574, STRCI_008215, STRCI_001355, STRCI_006187.
21. Hexanoyl-CoA => trans-Hex-2-enoyl-CoA. Hexanoyl-CoA + FAD <=> trans-Hex-2-enoyl-CoA + FADH2 (R04751, EC 1.3.8.7, 1.3.8.8). Catalysed by acyl-CoA dehydrogenase: STRCI_001770, STRCI_006150, STRCI_007859, STRCI_008070, STRCI_008071, STRCI_008221; long-chain-acyl-CoA dehydrogenase: STRCI_000063, STRCI_003138, STRCI_006843.
22. trans-Hex-2-enoyl-CoA <=> (S)-Hydroxyhexanoyl-CoA. (S)-Hydroxyhexanoyl-CoA <=> trans-Hex-2-enoyl-CoA + H2O (R04749, EC 4.2.1.17). Catalysed by enoyl-CoA hydratase: STRCI_005623, STRCI_007919; 3-hydroxyacyl-CoA dehydrogenase / enoyl-CoA hydratase / 3-hydroxybutyryl-CoA epimerase: STRCI_000060, STRCI_006845.
23. (S)-Hydroxyhexanoyl-CoA <=> 3-Oxohexanoyl-CoA. (S)-Hydroxyhexanoyl-CoA + NAD+ <=> 3-Oxohexanoyl-CoA + NADH + H+ (R04748, EC 1.1.1.35). Catalysed by 3-hydroxyacyl-CoA dehydrogenase / enoyl-CoA hydratase / 3-hydroxybutyryl-CoA epimerase: STRCI_000060, STRCI_006845.
24. 3-Oxohexanoyl-CoA <=> Butanoyl-CoA + Acetyl-CoA. Acetyl-CoA + Butanoyl-CoA <=> CoA + 3-Oxohexanoyl-CoA (R01177, EC 2.3.1.16, 2.3.1.9). Catalysed by acetyl-CoA C-acetyltransferase: STRCI_000062, STRCI_000486, STRCI_002217, STRCI_002574, STRCI_003443, STRCI_005555, STRCI_006844, STRCI_007121, STRCI_008215; acetyl-CoA acyltransferase: STRCI_002217, STRCI_002574, STRCI_008215, STRCI_001355, STRCI_006187.
25. Butanoyl-CoA <=> Crotonoyl-CoA. Butanoyl-CoA + FAD <=> FADH2 + Crotonoyl-CoA (R01175, EC 1.3.8.7). Catalysed by acyl-CoA dehydrogenase: STRCI_001770, STRCI_006150, STRCI_007859, STRCI_008070, STRCI_008071, STRCI_008221.
26. Crotonoyl-CoA <=> (S)-3-Hydroxybutanoyl-CoA. (S)-3-Hydroxybutanoyl-CoA <=> Crotonoyl-CoA + H2O (R03026, EC 4.2.1.17). Catalysed by enoyl-CoA hydratase: STRCI_005623, STRCI_007919; 3-hydroxyacyl-CoA dehydrogenase / enoyl-CoA hydratase / 3-hydroxybutyryl-CoA epimerase: STRCI_000060, STRCI_006845.
27. (S)-3-Hydroxybutanoyl-CoA <=> Acetoacetyl-CoA. (S)-3-Hydroxybutanoyl-CoA + NAD+ <=> Acetoacetyl-CoA + NADH + H+ (R01975, EC 1.1.1.35). Catalysed by 3-hydroxyacyl-CoA dehydrogenase / enoyl-CoA hydratase / 3-hydroxybutyryl-CoA epimerase: STRCI_000060, STRCI_006845.
28. Acetoacetyl-CoA <=> Acetyl-CoA. 2 Acetyl-CoA <=> CoA + Acetoacetyl-CoA (R00238, EC 2.3.1.16, 2.3.1.9). Catalysed by acetyl-CoA C-acetyltransferase: STRCI_000062, STRCI_000486, STRCI_002217, STRCI_002574, STRCI_003443, STRCI_005555, STRCI_006844, STRCI_007121, STRCI_008215; acetyl-CoA acyltransferase: STRCI_002217, STRCI_002574, STRCI_008215, STRCI_001355, STRCI_006187.

## Fatty acid biosynthesis, initiation (module M00082, partly present)
1. Acetyl-CoA => Malonyl-CoA. ATP + Acetyl-CoA + HCO3- <=> ADP + Orthophosphate + Malonyl-CoA (R00742, EC 6.4.1.2). Catalysed by acetyl-CoA carboxylase, biotin carboxylase subunit: STRCI_003014; acetyl-CoA/propionyl-CoA/long-chain acyl-CoA carboxylase, biotin carboxylase, biotin carboxyl carrier protein: STRCI_005107.
2. Malonyl-CoA => Malonyl-[acyl-carrier protein]. Malonyl-CoA + Acyl-carrier protein <=> CoA + Malonyl-[acyl-carrier protein] (R01626, EC 2.3.1.39). Catalysed by [acyl-carrier-protein] S-malonyltransferase: STRCI_000031, STRCI_002631.
3. From the substrate of step 1: Acetyl-CoA => Acetyl-[acyl-carrier protein]. Reaction R01624. No gene is listed for this step.
4. Acetyl-[acyl-carrier protein] + Malonyl-[acyl-carrier protein] => Acetoacetyl-[acp]. Acetyl-[acyl-carrier protein] + Malonyl-[acyl-carrier protein] <=> Acetoacetyl-[acp] + CO2 + Acyl-carrier protein (R04355, EC 2.3.1.179). Catalysed by 3-oxoacyl-[acyl-carrier-protein] synthase II: STRCI_000033, STRCI_000640, fabF (STRCI_002634), STRCI_004201.
- Alternative to steps 3-4: Acetyl-CoA + Malonyl-[acyl-carrier protein] => Acetoacetyl-[acp]. Acetyl-CoA + Malonyl-[acyl-carrier protein] <=> Acetoacetyl-[acp] + CoA + CO2 (R10707, EC 2.3.1.180). Catalysed by 3-oxoacyl-[acyl-carrier-protein] synthase III: STRCI_002632, STRCI_004069, STRCI_006684, STRCI_007129.

## Further reactions
- Acetoacetyl-[acp] => (3R)-3-Hydroxybutanoyl-[acyl-carrier protein]. (3R)-3-Hydroxybutanoyl-[acyl-carrier protein] + NADP+ <=> Acetoacetyl-[acp] + NADPH + H+ (R04533, EC 1.1.1.100). Catalysed by 3-oxoacyl-[acyl-carrier protein] reductase: STRCI_000221, STRCI_001052, fabG (STRCI_001371), fabG (STRCI_001933), STRCI_001956, STRCI_002219, STRCI_005947, STRCI_006081, STRCI_006497, fabG (STRCI_007733).
- Butyryl-[acp] + Malonyl-[acyl-carrier protein] => 3-Oxohexanoyl-[acp]. Butyryl-[acp] + Malonyl-[acyl-carrier protein] <=> 3-Oxohexanoyl-[acp] + CO2 + Acyl-carrier protein (R04952, EC 2.3.1.179). Catalysed by 3-oxoacyl-[acyl-carrier-protein] synthase II: STRCI_000033, STRCI_000640, fabF, STRCI_004201.
- 3-Oxohexanoyl-[acp] => (3R)-3-Hydroxyhexanoyl-[acyl-carrier protein]. (3R)-3-Hydroxyhexanoyl-[acyl-carrier protein] + NADP+ <=> 3-Oxohexanoyl-[acp] + NADPH + H+ (R04953, EC 1.1.1.100). Catalysed by 3-oxoacyl-[acyl-carrier protein] reductase: STRCI_000221, STRCI_001052, fabG, STRCI_001956, STRCI_002219, STRCI_005947, STRCI_006081, STRCI_006497.
- Hexanoyl-[acp] + Malonyl-[acyl-carrier protein] => 3-Oxooctanoyl-[acp]. Hexanoyl-[acp] + Malonyl-[acyl-carrier protein] <=> 3-Oxooctanoyl-[acp] + CO2 + Acyl-carrier protein (R04957, EC 2.3.1.179). Catalysed by 3-oxoacyl-[acyl-carrier-protein] synthase II: STRCI_000033, STRCI_000640, fabF, STRCI_004201.
- 3-Oxooctanoyl-[acp] => (3R)-3-Hydroxyoctanoyl-[acyl-carrier protein]. (3R)-3-Hydroxyoctanoyl-[acyl-carrier protein] + NADP+ <=> 3-Oxooctanoyl-[acp] + NADPH + H+ (R04536, EC 1.1.1.100). Catalysed by 3-oxoacyl-[acyl-carrier protein] reductase: STRCI_000221, STRCI_001052, fabG, STRCI_001956, STRCI_002219, STRCI_005947, STRCI_006081, STRCI_006497.
- Octanoyl-[acp] + Malonyl-[acyl-carrier protein] => 3-Oxodecanoyl-[acp]. Octanoyl-[acp] + Malonyl-[acyl-carrier protein] <=> 3-Oxodecanoyl-[acp] + CO2 + Acyl-carrier protein (R04960, EC 2.3.1.179). Catalysed by 3-oxoacyl-[acyl-carrier-protein] synthase II: STRCI_000033, STRCI_000640, fabF, STRCI_004201.
- 3-Oxodecanoyl-[acp] => (3R)-3-Hydroxydecanoyl-[acyl-carrier protein]. (3R)-3-Hydroxydecanoyl-[acyl-carrier protein] + NADP+ <=> 3-Oxodecanoyl-[acp] + NADPH (R04534, EC 1.1.1.100). Catalysed by 3-oxoacyl-[acyl-carrier protein] reductase: STRCI_000221, STRCI_001052, fabG, STRCI_001956, STRCI_002219, STRCI_005947, STRCI_006081, STRCI_006497.
- Decanoyl-[acp] + Malonyl-[acyl-carrier protein] => 3-Oxododecanoyl-[acp]. Decanoyl-[acp] + Malonyl-[acyl-carrier protein] <=> 3-Oxododecanoyl-[acp] + CO2 + Acyl-carrier protein (R04963, EC 2.3.1.179). Catalysed by 3-oxoacyl-[acyl-carrier-protein] synthase II: STRCI_000033, STRCI_000640, fabF, STRCI_004201.
- 3-Oxododecanoyl-[acp] => (3R)-3-Hydroxydodecanoyl-[acyl-carrier protein]. (3R)-3-Hydroxydodecanoyl-[acyl-carrier protein] + NADP+ <=> 3-Oxododecanoyl-[acp] + NADPH + H+ (R04964, EC 1.1.1.100). Catalysed by 3-oxoacyl-[acyl-carrier protein] reductase: STRCI_000221, STRCI_001052, fabG, STRCI_001956, STRCI_002219, STRCI_005947, STRCI_006081, STRCI_006497.
- Dodecanoyl-[acyl-carrier protein] + Malonyl-[acyl-carrier protein] => 3-Oxotetradecanoyl-[acp]. Dodecanoyl-[acyl-carrier protein] + Malonyl-[acyl-carrier protein] <=> 3-Oxotetradecanoyl-[acp] + CO2 + Acyl-carrier protein (R04726, EC 2.3.1.179). Catalysed by 3-oxoacyl-[acyl-carrier-protein] synthase II: STRCI_000033, STRCI_000640, fabF, STRCI_004201.
- 3-Oxotetradecanoyl-[acp] => (3R)-3-Hydroxytetradecanoyl-[acyl-carrier protein]. (3R)-3-Hydroxytetradecanoyl-[acyl-carrier protein] + NADP+ <=> 3-Oxotetradecanoyl-[acp] + NADPH + H+ (R04566, EC 1.1.1.100). Catalysed by 3-oxoacyl-[acyl-carrier protein] reductase: STRCI_000221, STRCI_001052, fabG, STRCI_001956, STRCI_002219, STRCI_005947, STRCI_006081, STRCI_006497.
- Tetradecanoyl-[acp] + Malonyl-[acyl-carrier protein] => 3-Oxohexadecanoyl-[acp]. Tetradecanoyl-[acp] + Malonyl-[acyl-carrier protein] <=> 3-Oxohexadecanoyl-[acp] + CO2 + Acyl-carrier protein (R04968, EC 2.3.1.179). Catalysed by 3-oxoacyl-[acyl-carrier-protein] synthase II: STRCI_000033, STRCI_000640, fabF, STRCI_004201.
- 3-Oxohexadecanoyl-[acp] => (3R)-3-Hydroxypalmitoyl-[acyl-carrier protein]. (3R)-3-Hydroxypalmitoyl-[acyl-carrier protein] + NADP+ <=> 3-Oxohexadecanoyl-[acp] + NADPH + H+ (R04543, EC 1.1.1.100). Catalysed by 3-oxoacyl-[acyl-carrier protein] reductase: STRCI_000221, STRCI_001052, fabG, STRCI_001956, STRCI_002219, STRCI_005947, STRCI_006081, STRCI_006497.
- Hexadecanoic acid => Palmitoyl-CoA. ATP + Hexadecanoic acid + CoA <=> AMP + Palmitoyl-CoA + Diphosphate (R01280, EC 6.2.1.3). Catalysed by long-chain-fatty-acid---CoA ligase: STRCI_000059, STRCI_000369, STRCI_000503, STRCI_001772, STRCI_002346, STRCI_002844, STRCI_003068, STRCI_004692, STRCI_006672, STRCI_007190, STRCI_008217.
- Hexadecanoyl-[acp] => 3-Oxostearoyl-[acp]. Hexadecanoyl-[acp] + Malonyl-[acyl-carrier protein] <=> 3-Oxostearoyl-[acp] + Acyl-carrier protein + CO2 (R07762, EC 2.3.1.179). Catalysed by 3-oxoacyl-[acyl-carrier-protein] synthase II: STRCI_000033, STRCI_000640, fabF, STRCI_004201.
- 3-Oxostearoyl-[acp] => (3R)-3-Hydroxyoctadecanoyl-[acyl-carrier protein]. 3-Oxostearoyl-[acp] + NADPH + H+ <=> (3R)-3-Hydroxyoctadecanoyl-[acyl-carrier protein] + NADP+ (R07763, EC 1.1.1.100). Catalysed by 3-oxoacyl-[acyl-carrier protein] reductase: STRCI_000221, STRCI_001052, fabG, STRCI_001956, STRCI_002219, STRCI_005947, STRCI_006081, STRCI_006497.
- Links Octadecanoyl-[acyl-carrier protein] and Oleoyl-[acyl-carrier protein]. Octadecanoyl-[acyl-carrier protein] + 2 Reduced ferredoxin + Oxygen + 2 H+ <=> Oleoyl-[acyl-carrier protein] + 2 Oxidized ferredoxin + 2 H2O (R03370, EC 1.14.19.2). Catalysed by acyl-[acyl-carrier protein] desaturase: STRCI_006832.
- Links Stearoyl-CoA and Oleoyl-CoA. Stearoyl-CoA + 2 Ferrocytochrome b5 + Oxygen + 2 H+ <=> Oleoyl-CoA + 2 Ferricytochrome b5 + 2 H2O (R02222, EC 1.14.19.1). Catalysed by stearoyl-CoA desaturase (Delta-9 desaturase): STRCI_003500.
- Links Stearoyl-CoA and Oleoyl-CoA. Stearoyl-CoA + NADPH + H+ + Oxygen <=> Oleoyl-CoA + NADP+ + 2 H2O (R12048, EC 1.14.19.-). Catalysed by NADPH-dependent stearoyl-CoA 9-desaturase: STRCI_008375; stearoyl-CoA 9-desaturase NADPH oxidoreductase: STRCI_008374.

## Modules complete in this genome
- beta-Oxidation, acyl-CoA synthesis (M00086)
- beta-Oxidation (M00087)
